# O-Antigen repeat unit biosynthesis - Salmonella enterica subsp. enterica serovar Agona SL483
KEGG pathway sea00542
Organism: Salmonella enterica subsp. enterica serovar Agona SL483 (Prokaryotes > Bacteria > Enterobacteria > Salmonella)
The steps and any description are KEGG's general ones. This genome's genes are matched to them by orthology.
Class: Metabolism > Glycan biosynthesis and metabolism

[Genes]
- wecA (SeAg_B4144): undecaprenyl-phosphate alpha-N-acetylglucosaminyl 1-phosphatetransferase [K02851; EC 2.7.8.33, 2.7.8.35]
